Metabolism of xenobiotics by cytochrome P450 in Clostridium botulinum CDC_1436
Subsystem of 1408283.5 (emmamglass/PATHGENN), a genome-scale metabolic model of Clostridium botulinum CDC_1436. It holds 20 reactions and 3 genes.
The model file names no subsystems; reactions are grouped by the subsystem or pathway that their identifiers have in BiGG, VMH, KEGG or MetaCyc, so a group may be only a fragment of its pathway.
The model names genes by KEGG entries, such as abs:AZOBR_p1130155. These are probably homologs, not this organism's own genes.

reaction | equation | compartment | EC | gene rule | PMID
rxn16246_c: glutathione-S-transferase | 2,3-Epoxyaflatoxin B1 + GSH <-> Aflatoxin B1exo-8,9-epoxide-GSH | cytosol | 2.5.1.18 | abs:AZOBR_p1130155 or hvn:EI420_16100 | -
rxn04895_c: 1,1-Dichloroethylene-Epoxide:Glutathione S-(Chloroepoxyethyl)Transferase [2-(S-Glutathionyl)Acetyl-Chloride-Forming] | 2,2-Dichlorooxirane + GSH <-> 2-(S-Glutathionyl)acetyl chloride + Cl- + H+ | cytosol | 2.5.1.18 | abs:AZOBR_p1130155 or hvn:EI420_16100 | -
rxn04903_c: Trichloroethene:Glutathione S-(1,2-Dichlorovinyl)Transferase | TCE + GSH <-> DCVG + H+ + Cl- | cytosol | 2.5.1.18 | abs:AZOBR_p1130155 or hvn:EI420_16100 | -
rxn07181_c: 2-(S-Glutathionyl)Acetyl-Chloride:Glutathione 2-(S-Glutathionyl)Acetyltransferase | GSH + 2-(S-Glutathionyl)acetyl chloride <-> 2-(S-Glutathionyl)acetyl glutathione + H+ + Cl- | cytosol | 2.5.1.18 | abs:AZOBR_p1130155 or hvn:EI420_16100 | -
rxn04896_c: Chloroacetyl-Chloride:Glutathione S-Chloroacetyltransferase | Chloroacetyl chloride + GSH <-> S-(2-Chloroacetyl)glutathione + H+ + Cl- | cytosol | 2.5.1.18 | abs:AZOBR_p1130155 or hvn:EI420_16100 | -
rxn04832_c: 1-Nitro-5-Hydroxy-6-Glutathionyl-5,6-Dihydronaphthalene Glutathione-Lyase (Epoxide-Forming) | 1-Nitronaphthalene-5,6-oxide + GSH <-> 1-Nitro-5-hydroxy-6-glutathionyl-5,6-dihydronaphthalene | cytosol | 2.5.1.18 | abs:AZOBR_p1130155 or hvn:EI420_16100 | -
rxn04830_c: 1-Nitro-7-Hydroxy-8-Glutathionyl-7,8-Dihydronaphthalene Glutathione-Lyase (Epoxide-Forming) | 1-Nitronaphthalene-7,8-oxide + GSH <-> 1-Nitro-7-hydroxy-8-glutathionyl-7,8-dihydronaphthalene | cytosol | 2.5.1.18 | abs:AZOBR_p1130155 or hvn:EI420_16100 | -
rxn04873_c: 2,3-Dihydro-2-S-Glutathionyl-3-Hydroxy Bromobenzene Glutathione-Lyase (Epoxide-Forming) | Bromobenzene-2,3-oxide + GSH <-> 2,3-Dihydro-2-S-glutathionyl-3-hydroxy bromobenzene | cytosol | 2.5.1.18 | abs:AZOBR_p1130155 or hvn:EI420_16100 | -
rxn15652_c: 7,8-dihydro-7-hydroxy-8-S-glutathionyl-benzo[a]pyrene hydrolase | Benzo[a]pyrene-cis-7,8-dihydrodiol + GSH <-> 7,8-Dihydro-7-hydroxy-8-S-glutathionyl-benzo[a]pyrene + H2O | cytosol | 2.5.1.18 | abs:AZOBR_p1130155 or hvn:EI420_16100 | -
rxn04811_c: (1S)-Hydroxy-(2S)-Glutathionyl-1,2-Dihydronaphthalene Glutathione-Lyase (Epoxide-Forming) | (1S,2R)-Naphthalene epoxide + GSH <-> (1S)-Hydroxy-(2S)-glutathionyl-1,2-dihydronaphthalene | cytosol | 2.5.1.18 | abs:AZOBR_p1130155 or hvn:EI420_16100 | -
rxn04894_c: S-(2,2-Dichloro-1-Hydroxy)Ethyl-Glutathione 2,2-Dichloroacetaldehyde-Lyase (Glutathione-Forming) | 2,2-Dichloroacetaldehyde + GSH <-> S-(2,2-Dichloro-1-hydroxy)ethyl glutathione | cytosol | 2.5.1.18 | abs:AZOBR_p1130155 or hvn:EI420_16100 | -
rxn04886_c: 4,5-Dihydro-4-Hydroxy-5-S-Glutathionyl-Benzo[A]Pyrene Glutathione-Lyase (Epoxide-Forming) | Benzo[a]pyrene-4,5-oxide + GSH <-> 4,5-Dihydro-4-hydroxy-5-S-glutathionyl-benzo[a]pyrene | cytosol | 2.5.1.18 | abs:AZOBR_p1130155 or hvn:EI420_16100 | -
rxn31883_c: 2-Bromoacetaldehyde:Glutathione S-(Formylmethyl)Transferase | 2-Bromoacetaldehyde + GSH <-> HBr + S-(Formylmethyl)glutathione + H+ | cytosol | 2.5.1.18 | abs:AZOBR_p1130155 or hvn:EI420_16100 | -
rxn32152_c: 1,2-Dibromoethane:Glutathione Ethylenetransferase | 1,2-Dibromoethane + GSH <-> Glutathione episulfonium ion + H+ + 2 HBr | cytosol | 2.5.1.18 | abs:AZOBR_p1130155 or hvn:EI420_16100 | -
rxn04810_c: (1R)-Glutathionyl-(2R)-Hydroxy-1,2-Dihydronaphthalene Glutathione-Lyase (Epoxide-Forming) | GSH + (1S,2R)-Naphthalene epoxide <-> (1R)-Glutathionyl-(2R)-hydroxy-1,2-dihydronaphthalene | cytosol | 2.5.1.18 | abs:AZOBR_p1130155 or hvn:EI420_16100 | -
rxn04872_c: 3,4-Dihydro-3-Hydroxy-4-S-Glutathionyl Bromobenzene Glutathione-Lyase (Epoxide-Forming) | Bromobenzene-3,4-oxide + GSH <-> 3,4-Dihydro-3-hydroxy-4-S-glutathionyl bromobenzene | cytosol | 2.5.1.18 | abs:AZOBR_p1130155 or hvn:EI420_16100 | -
rxn04833_c: 1-Nitro-5-Glutathionyl-6-Hydroxy-5,6-Dihydronaphthalene Glutathione-Lyase (Epoxide-Forming) | GSH + 1-Nitronaphthalene-5,6-oxide <-> 1-Nitro-5-glutathionyl-6-hydroxy-5,6-dihydronaphthalene | cytosol | 2.5.1.18 | abs:AZOBR_p1130155 or hvn:EI420_16100 | -
rxn04809_c: (1R)-Hydroxy-(2R)-Glutathionyl-1,2-Dihydronaphthalene Glutathione-Lyase (Epoxide-Forming) | (1R,2S)-Naphthalene epoxide + GSH <-> (1R)-Hydroxy-(2R)-glutathionyl-1,2-dihydronaphthalene | cytosol | 2.5.1.18 | abs:AZOBR_p1130155 or hvn:EI420_16100 | -
rxn04831_c: 1-Nitro-7-Glutathionyl-8-Hydroxy-7,8-Dihydronaphthalene Glutathione-Lyase (Epoxide-Forming) | GSH + 1-Nitronaphthalene-7,8-oxide <-> 1-Nitro-7-glutathionyl-8-hydroxy-7,8-dihydronaphthalene | cytosol | 2.5.1.18 | abs:AZOBR_p1130155 or hvn:EI420_16100 | -
rxn32682_c: Trichloroethanol:NAD+ oxidoreductase | Chloral hydrate + NADH + H+ <-> Trichloroethanol + H2O + NAD | cytosol | 1.1.1.1 | mta:Moth_1911 | -

Genes: abs:AZOBR_p1130155, hvn:EI420_16100, mta:Moth_1911